Organism: Mus musculus
Category: Metabolic
Propagated by homology from PW017555

## Description
A triglyceride (TG, triacylglycerol, TAG, or triacylglyceride) is an ester derived from glycerol and three fatty acids. Triglycerides are the main constituents of body fat in humans and other animals, as well as vegetable fat. They are also present in the blood to enable the bidirectional transference of adipose fat and blood glucose from the liver, and are a major component of human skin oils. (Wikipedia) De novo biosynthesis of triglycerides is also known as the phosphatidic acid pathway, and it is mainly associated with the liver and adipose tissue. All membrane-localized enzymes are coloured dark green in the image. First, dihydroxyacetone phosphate (or glycerone phosphate) from glycolysis is used by the cytosolic enzyme glycerol-3-phosphate dehydrogenase [NAD(+)] to synthesize sn-glycerol 3-phosphate. Second, the mitochondrial outer membrane enzyme glycerol-3-phosphate acyltransferase esterifies an acyl-group to the sn-1 position of sn-glycerol 3-phosphate to form 1-acyl-sn-glycerol 3-phosphate (lysophosphatidic acid or LPA). The next three steps are localized to the endoplasmic reticulum membrane. The enzyme 1-acyl-sn-glycerol-3-phosphate acyltransferase converts LPA into phosphatidic acid (1,2-diacyl-sn-glycerol 3-phosphate) by esterifying an acyl-group to the sn-2 position of the glycerol backbone. Next, magnesium-dependent phosphatidate phosphatase catalyzes the conversion of phosphatidic acid into diacylglycerol. Last, the enzyme diacylglycerol O-acyltransferase synthesizes triacylglycerol from diacylglycerol and a fatty acyl-CoA.

## Reactions among these elements
1. Dihydroxyacetone phosphate + NADH => Glycerol 3-phosphate + NAD; enzyme: Glycerol-3-phosphate dehydrogenase [NAD(+)], cytoplasmic (Gpd1)
2. Tetradecanoyl-CoA  + Glycerol 3-phosphate => Coenzyme A + LysoPA(14:0/0:0); enzyme: Glycerol-3-phosphate acyltransferase (Gpam), glycerol-3-phosphate acyltransferase
3. LysoPA(14:0/0:0) + Docosadienoyl-CoA => Coenzyme A + PA(14:0/22:2(13Z,16Z)); enzyme: 1-Acyl-sn-glycerol-3-phosphate acyltransferase (Agpat2)
4. PA(14:0/22:2(13Z,16Z)) + Water => DG(14:0/22:2(13Z,16Z)/0:0) + Phosphate; enzyme: Phosphatidate phosphatase (Lpin1)
5. DG(14:0/22:2(13Z,16Z)/0:0) + Tetradecanoyl-CoA  => TG(14:0/22:2(13Z,16Z)/14:0) + Coenzyme A; enzyme: Diacylglycerol O-acyltransferase

## Proteins
Glycerol-3-phosphate dehydrogenase [NAD(+)], cytoplasmic (Gpd1, P13707)

## Metabolites
Coenzyme A; DG(14:0/22:2(13Z,16Z)/0:0); Dihydroxyacetone phosphate; Docosadienoyl-CoA; Glycerol 3-phosphate; Hydrogen Ion; LysoPA(14:0/0:0); NAD; NADH; PA(14:0/22:2(13Z,16Z)); Phosphate; Tetradecanoyl-CoA ; TG(14:0/22:2(13Z,16Z)/14:0); Water

Pathway: De Novo Triacylglycerol Biosynthesis TG(14:0/22:2(13Z,16Z)/14:0) (PW133753)